One subsystem of ModelinRefCondition_atocophe_c (bgoli/cbmpy-dev), a genome-scale metabolic model of an organism or community that the file does not name: 5 reactions.
The model file names no subsystems; reactions are grouped by the subsystem or pathway that their identifiers have in BiGG, VMH, KEGG or MetaCyc, so a group may be only a fragment of its pathway.

1. ferredoxin-nitrate reductase, EC 1.7.7.2
   2 H+ + 2 Reduced ferredoxin + Nitrate → H2O + 2 Oxidized ferredoxin + Nitric acid  (cytosol)

2. Ferredoxin-Nitrite Reductase, EC 1.7.7.1
   8 H+ + 6 Reduced ferredoxin + Nitric acid → 2 H2O + Ammonium + 6 Oxidized ferredoxin  (cytosol)

3. Cyanate aminohydrolase, EC 4.2.1.104
   3 H+ + Bicarbonate + Cyanate → 2 CO2 + Ammonium  (cytosol)

4. L-glutamate_ferredoxin oxidoreductase, EC 1.4.7.1
   2 H+ + 2-Oxoglutarate + L-Glutamine + 2 Reduced ferredoxin → 2 L-Glutamate + 2 Oxidized ferredoxin  (cytosol)

5. glycine cleavage system, cytosol, EC 1.4.4.2, 1.8.1.4, 2.1.2.10
   NADH + CO2 + Ammonium + 5,10-Methylenetetrahydrofolate → NAD+ + 5,6,7,8-Tetrahydrofolate + Glycine  (cytosol)

Subsystem: Nitrogen metabolism